Fatty acid biosynthesis in Escherichia coli H591
Subsystem of AGORA2 Escherichia coli H591, a genome-scale metabolic model of Escherichia coli H591, version 2.01. It holds 3 reactions and 2 genes.

1. 3-Hydroxy-OPC4-CoA :NAD+ Oxidoreductase
   3-Hydroxy-OPC4-CoA + NAD+ <-> 3-Oxo-OPC4-CoA + H+ + NADH  (cytosol)
   Genes: ECPG_RS03965 or ECPG_RS11705

2. 3-Hydroxy-OPC6-CoA:NAD+ Oxidoreductase
   3-Hydroxy-OPC6-CoA + NAD+ <-> 3-Oxo-OPC6-CoA + H+ + NADH  (cytosol)
   Genes: ECPG_RS11705 or ECPG_RS03965

3. 3-Hydroxy-OPC8-CoA:NAD+ Oxidoreductase
   3-Hydroxy-OPC8-CoA + NAD+ <-> 3-Oxo-OPC8-CoA + H+ + NADH  (cytosol)
   Genes: ECPG_RS11705 or ECPG_RS03965

Genes: ECPG_RS03965, ECPG_RS11705